A KEGG organism pathway
Organism: Salvia splendens (scarlet sage) (Eukaryotes > Plants > Eudicots > Mint family) (part 6 of 6)
Genes are placed on KEGG's reference pathway by orthology. The organism may not use every step.

Further reactions:
- AMP <=> ADP. ATP + AMP <=> 2 ADP (R00127, EC 2.7.4.3). Catalysed by adenylate kinase: 121746659, 121746673, 121750461, 121752513, 121761202, 121762921, 121766008, 121766035, 121778361, 121781408, 121785498, 121785792, 121788039, 121788370, 121791511, 121793281, 121803100, 121805558, 121806325; adenylate kinase: 121746216, 121811249.
- AMP <=> IMP. AMP + H2O <=> IMP + Ammonia (R00181, EC 3.5.4.6). Catalysed by AMP deaminase: 121785226, 121794792, 121798134, 121809956.
- IMP <=> 1-(5'-Phosphoribosyl)-5-formamido-4-imidazolecarboxamide. IMP + H2O <=> 1-(5'-Phosphoribosyl)-5-formamido-4-imidazolecarboxamide (R01127, EC 3.5.4.10). Catalysed by phosphoribosylaminoimidazolecarboxamide formyltransferase / IMP cyclohydrolase: 121752211, 121784983.
- IMP <=> Xanthosine 5'-phosphate. IMP + NAD+ + H2O <=> Xanthosine 5'-phosphate + NADH + H+ (R01130, EC 1.1.1.205). Catalysed by IMP dehydrogenase: 121745119, 121774694, 121777195, 121786449.
- Xanthosine 5'-phosphate <=> Xanthine. Xanthosine 5'-phosphate + Diphosphate <=> Xanthine + 5-Phospho-alpha-D-ribose 1-diphosphate (R02142, EC 2.4.2.8). Catalysed by hypoxanthine phosphoribosyltransferase: 121802186, 121809510.
- Xanthosine 5'-phosphate <=> Xanthosine. Xanthosine 5'-phosphate + H2O <=> Xanthosine + Orthophosphate (R02719, EC 3.1.3.5). Catalysed by 5'/3'-nucleotidase: 121767157, 121772248, 121776232, 121783813, 121797171, 121797408, 121801177, 121805122, 121808637, 121809763.
- L-Asparagine <=> L-Aspartate. L-Asparagine + H2O <=> L-Aspartate + Ammonia (R00485, EC 3.5.1.1). Catalysed by L-asparaginase / beta-aspartyl-peptidase: ASPGA1 (121748240), 121750187, 121756924, 121802980, 121807032.
- Sulfate <=> Adenylyl sulfate. ATP + Sulfate <=> Diphosphate + Adenylyl sulfate (R00529, EC 2.7.7.4). Catalysed by 3'-phosphoadenosine 5'-phosphosulfate synthase: 121773531, 121776097, 121788414, 121794524, 121804356, 121806540.
- L-Asparagine <=> L-Aspartate. ATP + L-Aspartate + L-Glutamine + H2O <=> AMP + Diphosphate + L-Asparagine + L-Glutamate (R00578, EC 6.3.5.4). Catalysed by asparagine synthase (glutamine-hydrolysing): 121748468, 121785060, 121785775, 121787420.
- N-Acetylornithine <=> L-Ornithine. N-Acetylornithine + H2O <=> Acetate + L-Ornithine (R00669, EC 3.5.1.14, 3.5.1.16). Catalysed by acetylornithine deacetylase: 121756441, 121759435; aminoacylase: 121741959, 121745000, 121758150.
- (S)-Lactate <=> Pyruvate. (S)-Lactate + NAD+ <=> Pyruvate + NADH + H+ (R00703, EC 1.1.1.27). Catalysed by L-lactate dehydrogenase: 121795675, 121799317.
- Ethanol <=> Acetaldehyde. Ethanol + NADP+ <=> Acetaldehyde + NADPH + H+ (R00746, EC 1.1.1.2). Catalysed by alcohol dehydrogenase (NADP+): 121761172, 121761186, 121764871, 121792117, 121796850.
- Ethanol <=> Acetaldehyde. Ethanol + NAD+ <=> Acetaldehyde + NADH + H+ (R00754, EC 1.1.1.1). Catalysed by alcohol dehydrogenase: 121755631, 121759310, 121766618, 121784688; S-(hydroxymethyl)glutathione dehydrogenase / alcohol dehydrogenase: 121752836, 121759132, 121762742, 121765085, 121780543, 121792682, 121793313, 121793395, 121793403, 121793419; alcohol dehydrogenase class-P: 121785827, 121804377, 121805478.
- 5-Phosphoribosylamine <=> 5-Phospho-alpha-D-ribose 1-diphosphate. 5-Phosphoribosylamine + Diphosphate + L-Glutamate <=> L-Glutamine + 5-Phospho-alpha-D-ribose 1-diphosphate + H2O (R01072, EC 2.4.2.14). Catalysed by amidophosphoribosyltransferase: 121747719, 121747973, 121752041, 121787926.
- L-Leucine <=> 4-Methyl-2-oxopentanoate. L-Leucine + 2-Oxoglutarate <=> 4-Methyl-2-oxopentanoate + L-Glutamate (R01090, EC 2.6.1.42). Catalysed by branched-chain amino acid aminotransferase: 121759989, 121762694, 121765848, 121765850, 121774995, 121775737.
- Butanoyl-CoA <=> Crotonoyl-CoA. Butanoyl-CoA + FAD <=> FADH2 + Crotonoyl-CoA (R01175, EC 1.3.3.6, 1.3.8.7). Catalysed by acyl-CoA oxidase: 121746930, 121755586, 121758986, 121759975, 121766045, 121792097, 121796146, 121799893; acyl-CoA dehydrogenase: 121768568, 121772570.
- L-Asparagine <=> 3-Cyano-L-alanine. L-Asparagine <=> 3-Cyano-L-alanine + H2O (R01267, EC 3.5.5.4, 4.2.1.65). Catalysed by beta-cyano-L-alanine hydratase/nitrilase: 121742196, 121743274, 121743340, 121743509, 121790517, 121790911, 121811014, 121811478.
- Phenyllactate <=> Phenylpyruvate. Phenyllactate + NAD+ <=> Phenylpyruvate + NADH + H+ (R01370, EC 1.1.1.237). Catalysed by hydroxyphenylpyruvate reductase: 121768515, 121771586, 121795126, 121795127, 121795132, 121795133, 121797828.
- Phenyllactate <=> Phenylpyruvate. Phenyllactate + NADP+ <=> Phenylpyruvate + NADPH + H+ (R01371, EC 1.1.1.237). Catalysed by hydroxyphenylpyruvate reductase: 121768515, 121771586, 121795126, 121795127, 121795132, 121795133, 121797828.
- alpha-D-Glucose <=> beta-D-Glucose (R01602, EC 5.1.3.3). Catalysed by aldose 1-epimerase: 121749538, 121753122, 121761033, 121768119, 121771355, 121805238.
- beta-D-Glucose <=> beta-D-Glucose 6-phosphate. ATP + beta-D-Glucose <=> ADP + beta-D-Glucose 6-phosphate (R01600, EC 2.7.1.1). Catalysed by hexokinase: 121747304, 121750422, HKL3, 121770494, 121778386, 121780758, 121782174, 121782175, 121789232, 121796325, 121800083, 121811035.
- alpha-D-Glucose <=> alpha-D-Glucose 6-phosphate. ATP + alpha-D-Glucose <=> ADP + alpha-D-Glucose 6-phosphate (R01786, EC 2.7.1.1). Catalysed by hexokinase: 121747304, 121750422, HKL3, 121770494, 121778386, 121780758, 121782174, 121782175, 121789232, 121796325, 121800083, 121811035.
- (S)-3-Hydroxybutanoyl-CoA <=> Acetoacetyl-CoA. (S)-3-Hydroxybutanoyl-CoA + NAD+ <=> Acetoacetyl-CoA + NADH + H+ (R01975, EC 1.1.1.35). Catalysed by enoyl-CoA hydratase/3-hydroxyacyl-CoA dehydrogenase: 121747970, 121751668, 121769224, 121771471, 121798565, 121804796.
- 2-Hexaprenyl-3-methyl-5-hydroxy-6-methoxy-1,4-benzoquinone <=> Ubiquinone-6. 2-Hexaprenyl-3-methyl-5-hydroxy-6-methoxy-1,4-benzoquinone + S-Adenosyl-L-methionine <=> Ubiquinone-6 + S-Adenosyl-L-homocysteine (R02175, EC 2.1.1.64). Catalysed by polyprenyldihydroxybenzoate methyltransferase / 3-demethylubiquinol 3-O-methyltransferase: 121743144, 121759663, 121811274.
- N-Acetylornithine <=> N-Acetyl-L-glutamate 5-semialdehyde. N-Acetylornithine + 2-Oxoglutarate <=> N-Acetyl-L-glutamate 5-semialdehyde + L-Glutamate (R02283, EC 2.6.1.11). Catalysed by acetylornithine aminotransferase: 121742527, 121745277.
- Cinnamaldehyde <=> Cinnamoyl-CoA. Cinnamaldehyde + CoA + NADP+ <=> Cinnamoyl-CoA + NADPH + H+ (R02506, EC 1.2.1.44). Catalysed by cinnamoyl-CoA reductase: 121746677, 121750226.
- (+)-Neomenthol <=> (-)-Menthone. (+)-Neomenthol + NADP+ <=> (-)-Menthone + NADPH + H+ (R02548, EC 1.1.1.208). Catalysed by (+)-neomenthol dehydrogenase: 121750567, 121762038, 121762039, 121762040, 121764654, 121764655, 121794551, 121794705, 121795199, 121795200, 121796498, 121796801.
- Prunasin <=> Mandelonitrile. Prunasin + H2O <=> Mandelonitrile + D-Glucose (R02558, EC 3.2.1.21). Catalysed by beta-glucosidase: 121744353, 121760369, 121762720, BGLU40, BGLU41, 121783325, 121786638; beta-glucosidase: 121741741, 121741874, 121742417, 121743403, 121744975, 121745358, 121777637, 121785908, 121787021, 121789002, 121790667, 121792137, 121798952, 121811189; beta-glucosidase: 121784928, 121787436, 121802210, 121809533.
- Long-chain acyl-CoA <=> Long-chain fatty acid. Long-chain acyl-CoA + H2O <=> Long-chain fatty acid + CoA (R09450, EC 3.1.2.2). Catalysed by acyl-coenzyme A thioesterase 1/2/4: 121750077, 121762845, 121763510.
- Long-chain acyl-CoA <=> Wax ester (R09474, EC 2.3.1.20). Catalysed by diacylglycerol/phytol O-acyltransferase: 121753246, 121765322, 121790536, 121796305, 121800116.
- Long-chain acyl-CoA <=> Long-chain alcohol. Long-chain acyl-CoA + 2 NADPH + 2 H+ <=> Long-chain alcohol + 2 NADP+ + CoA (R10104, EC 1.2.1.84). Catalysed by alcohol-forming fatty acyl-CoA reductase: 121741231, 121742905, 121743140, 121745042, 121745646, 121748801, 121751678, 121754682, 121755162, 121767805, 121767998, 121778777, 121780562, 121802690, 121802703, 121803257, 121803283, 121807441, 121810240, 121811208.
- Long-chain alcohol <=> Wax ester. Long-chain acyl-CoA + Long-chain alcohol <=> CoA + Wax ester (R13459, EC 2.3.1.75). Catalysed by long-chain-alcohol O-fatty-acyltransferase: 121807211.
- Tropine <=> Tropinone. Tropine + NADP+ <=> Tropinone + NADPH + H+ (R02832, EC 1.1.1.206). Catalysed by tropinone reductase I: 121742062, 121743357, 121768997, 121777703, 121795786, 121798289, 121799565, 121803404.
- Prunasin <=> Amygdalin. Prunasin + D-Glucose <=> Amygdalin + H2O (R02985, EC 3.2.1.21). Catalysed by beta-glucosidase: 121744353, 121760369, 121762720, BGLU40, BGLU41, 121783325, 121786638; beta-glucosidase: 121741741, 121741874, 121742417, 121743403, 121744975, 121745358, 121777637, 121785908, 121787021, 121789002, 121790667, 121792137, 121798952, 121811189; beta-glucosidase: 121784928, 121787436, 121802210, 121809533.
- (S)-3-Hydroxybutanoyl-CoA <=> Crotonoyl-CoA. (S)-3-Hydroxybutanoyl-CoA <=> Crotonoyl-CoA + H2O (R03026, EC 4.2.1.17). Catalysed by enoyl-CoA hydratase: 121796060, 121801444; enoyl-CoA hydratase/3-hydroxyacyl-CoA dehydrogenase: 121747970, 121751668, 121769224, 121771471, 121798565, 121804796.
- (S)-2-Methylbutanoyl-CoA <=> 2-Methylbut-2-enoyl-CoA. (S)-2-Methylbutanoyl-CoA + Acceptor <=> 2-Methylbut-2-enoyl-CoA + Reduced acceptor (R03172, EC 1.3.8.7). Catalysed by acyl-CoA dehydrogenase: 121768568, 121772570.
- Links (S)-2-Methylbutanoyl-CoA and CoA. (S)-2-Methylbutanoyl-CoA + Enzyme N6-(dihydrolipoyl)lysine <=> CoA + [Dihydrolipoyllysine-residue (2-methylpropanoyl)transferase] S-(2-methylbutanoyl)dihydrolipoyllysine (R03174, EC 2.3.1.168). Catalysed by 2-oxoisovalerate dehydrogenase E2 component (dihydrolipoyl transacylase): 121759317, 121807917.
- (R)-3-(4-Hydroxyphenyl)lactate <=> 3-(4-Hydroxyphenyl)pyruvate. (R)-3-(4-Hydroxyphenyl)lactate + NAD+ <=> 3-(4-Hydroxyphenyl)pyruvate + NADH + H+ (R03337, EC 1.1.1.237). Catalysed by hydroxyphenylpyruvate reductase: 121768515, 121771586, 121795126, 121795127, 121795132, 121795133, 121797828.
- (R)-3-(4-Hydroxyphenyl)lactate <=> 3-(4-Hydroxyphenyl)pyruvate. (R)-3-(4-Hydroxyphenyl)lactate + NADP+ <=> 3-(4-Hydroxyphenyl)pyruvate + NADPH + H+ (R03339, EC 1.1.1.237). Catalysed by hydroxyphenylpyruvate reductase: 121768515, 121771586, 121795126, 121795127, 121795132, 121795133, 121797828.
- Lathosterol <=> 5alpha-Cholest-8-en-3beta-ol (R03353, EC 5.3.3.5). Catalysed by cholestenol Delta-isomerase: 121760196, 121763490.
- (3Z)-Phytochromobilin <=> Biliverdin. (3Z)-Phytochromobilin + 2 Oxidized ferredoxin <=> Biliverdin + 2 Reduced ferredoxin (R03678, EC 1.3.7.4). Catalysed by phytochromobilin:ferredoxin oxidoreductase: 121749680, 121750085.
- 5-Phosphoribosylamine <=> 5'-Phosphoribosylglycinamide. ATP + 5-Phosphoribosylamine + Glycine <=> ADP + Orthophosphate + 5'-Phosphoribosylglycinamide (R04144, EC 6.3.4.13). Catalysed by phosphoribosylamine---glycine ligase: 121797187, 121801263.
- 5'-Phosphoribosylglycinamide <=> 5'-Phosphoribosyl-N-formylglycinamide. 10-Formyltetrahydrofolate + 5'-Phosphoribosylglycinamide <=> Tetrahydrofolate + 5'-Phosphoribosyl-N-formylglycinamide (R04325, EC 2.1.2.2). Catalysed by phosphoribosylglycinamide formyltransferase: 121746854, 121785808.
- 5'-Phosphoribosyl-N-formylglycinamide <=> 2-(Formamido)-N1-(5'-phosphoribosyl)acetamidine. ATP + 5'-Phosphoribosyl-N-formylglycinamide + L-Glutamine + H2O <=> ADP + Orthophosphate + 2-(Formamido)-N1-(5'-phosphoribosyl)acetamidine + L-Glutamate (R04463, EC 6.3.5.3). Catalysed by phosphoribosylformylglycinamidine synthase: 121761171, 121765448.
- 2-(Formamido)-N1-(5'-phosphoribosyl)acetamidine <=> Aminoimidazole ribotide. ATP + 2-(Formamido)-N1-(5'-phosphoribosyl)acetamidine <=> ADP + Orthophosphate + Aminoimidazole ribotide (R04208, EC 6.3.3.1). Catalysed by phosphoribosylformylglycinamidine cyclo-ligase: 121762620, 121765776.
- 1-(5-Phospho-D-ribosyl)-5-amino-4-imidazolecarboxylate <=> Aminoimidazole ribotide. 1-(5-Phospho-D-ribosyl)-5-amino-4-imidazolecarboxylate <=> Aminoimidazole ribotide + CO2 (R04209, EC 4.1.1.21). Catalysed by phosphoribosylaminoimidazole carboxylase: 121747796, 121787463.
- 1-(5-Phospho-D-ribosyl)-5-amino-4-imidazolecarboxylate <=> 1-(5'-Phosphoribosyl)-5-amino-4-(N-succinocarboxamide)-imidazole. ATP + 1-(5-Phospho-D-ribosyl)-5-amino-4-imidazolecarboxylate + L-Aspartate <=> ADP + Orthophosphate + 1-(5'-Phosphoribosyl)-5-amino-4-(N-succinocarboxamide)-imidazole (R04591, EC 6.3.2.6). Catalysed by phosphoribosylaminoimidazole-succinocarboxamide synthase: 121769363, 121769769, 121775567.
- 1-(5'-Phosphoribosyl)-5-amino-4-(N-succinocarboxamide)-imidazole <=> 1-(5'-Phosphoribosyl)-5-amino-4-imidazolecarboxamide. 1-(5'-Phosphoribosyl)-5-amino-4-(N-succinocarboxamide)-imidazole <=> Fumarate + 1-(5'-Phosphoribosyl)-5-amino-4-imidazolecarboxamide (R04559, EC 4.3.2.2). Catalysed by adenylosuccinate lyase: 121769248, 121770532, 121790005.
- 1-(5'-Phosphoribosyl)-5-amino-4-imidazolecarboxamide <=> 1-(5'-Phosphoribosyl)-5-formamido-4-imidazolecarboxamide. 10-Formyltetrahydrofolate + 1-(5'-Phosphoribosyl)-5-amino-4-imidazolecarboxamide <=> Tetrahydrofolate + 1-(5'-Phosphoribosyl)-5-formamido-4-imidazolecarboxamide (R04560, EC 2.1.2.3). Catalysed by phosphoribosylaminoimidazolecarboxamide formyltransferase / IMP cyclohydrolase: 121752211, 121784983.
- (2S,3S)-3-Hydroxy-2-methylbutanoyl-CoA <=> 2-Methylbut-2-enoyl-CoA. (2S,3S)-3-Hydroxy-2-methylbutanoyl-CoA <=> 2-Methylbut-2-enoyl-CoA + H2O (R04204, EC 4.2.1.17). Catalysed by enoyl-CoA hydratase: 121796060, 121801444.
- (-)-Jasmonic acid <=> Methyl jasmonate. S-Adenosyl-L-methionine + (-)-Jasmonic acid <=> S-Adenosyl-L-homocysteine + Methyl jasmonate (R05759, EC 2.1.1.141). Catalysed by jasmonate O-methyltransferase: JMT (121753537).
- Divinyl chlorophyllide a <=> Chlorophyllide. Divinyl chlorophyllide a + NADPH + H+ <=> Chlorophyllide + NADP+ (R06272, EC 1.3.1.75). Catalysed by divinyl chlorophyllide a 8-vinyl-reductase: 121799775, 121808089.
- Chlorophyllide <=> Protochlorophyllide. Chlorophyllide + NADP+ <=> Protochlorophyllide + NADPH + H+ (R03845, EC 1.3.1.33). Catalysed by protochlorophyllide reductase: 121784517, 121785137, 121785726, 121785772.
- Protochlorophyllide <=> Divinylprotochlorophyllide. Divinylprotochlorophyllide + NADPH + H+ <=> Protochlorophyllide + NADP+ (R06896, EC 1.3.1.75). Catalysed by divinyl chlorophyllide a 8-vinyl-reductase: 121799775, 121808089.
- Chlorophyllide <=> Chlorophyll a. Chlorophyll a + H2O <=> Chlorophyllide + Phytol (R05618, EC 3.1.1.14). Catalysed by chlorophyllase: 121756166, CLH2 (121797626).
- Chlorophyll a <=> Pheophytin a. Chlorophyll a + 2 H+ <=> Pheophytin a + Magnesium cation (R08584, EC 4.99.1.10). Catalysed by magnesium dechelatase: 121769405, 121772425, 121779761, 121785958, 121788883, 121793744, 121800140, 121810882.
- Chlorophyllide <=> Chlorophyll a. Chlorophyllide + Phytyl diphosphate <=> Chlorophyll a + Diphosphate (R06284, EC 2.5.1.62). Catalysed by chlorophyll/bacteriochlorophyll a synthase: 121763746, 121798078.
- Chlorophyllide <=> 7(1)-Hydroxychlorophyllide a. Chlorophyllide + Oxygen + NADPH + H+ <=> 7(1)-Hydroxychlorophyllide a + H2O + NADP+ (R08203, EC 1.14.13.122). Catalysed by chlorophyllide a oxygenase: 121780178, 121805276, 121807310.
- 7(1)-Hydroxychlorophyllide a <=> Chlorophyllide b. 7(1)-Hydroxychlorophyllide a + Oxygen + NADPH + H+ <=> Chlorophyllide b + 2 H2O + NADP+ (R08204, EC 1.14.13.122). Catalysed by chlorophyllide a oxygenase: 121780178, 121805276, 121807310.
- Chlorophyllide b <=> Chlorophyll b. Chlorophyllide b + Phytyl diphosphate <=> Chlorophyll b + Diphosphate (R09067, EC 2.5.1.62). Catalysed by chlorophyll/bacteriochlorophyll a synthase: 121763746, 121798078.
- Chlorophyll b <=> 7(1)-Hydroxychlorophyll a. 7(1)-Hydroxychlorophyll a + NAD+ <=> Chlorophyll b + NADH + H+ (R09069, EC 1.1.1.294). Catalysed by chlorophyll(ide) b reductase: 121745561, 121780006, 121782147, 121810378.
- 7(1)-Hydroxychlorophyll a <=> Chlorophyll a. 7(1)-Hydroxychlorophyll a + 2 Reduced ferredoxin + 2 H+ <=> Chlorophyll a + 2 Oxidized ferredoxin + H2O (R09071, EC 1.17.7.2). Catalysed by 7-hydroxymethyl chlorophyll a reductase: 121796023, 121799725.
- Chlorophyll b <=> 7(1)-Hydroxychlorophyll a. 7(1)-Hydroxychlorophyll a + NADP+ <=> Chlorophyll b + NADPH + H+ (R09070, EC 1.1.1.294). Catalysed by chlorophyll(ide) b reductase: 121745561, 121780006, 121782147, 121810378.
- Chlorophyllide b <=> Chlorophyll b. Chlorophyll b + H2O <=> Chlorophyllide b + Phytol (R09068, EC 3.1.1.14). Catalysed by chlorophyllase: 121756166, CLH2.
- 7(1)-Hydroxychlorophyllide a <=> Chlorophyllide b. 7(1)-Hydroxychlorophyllide a + NAD+ <=> Chlorophyllide b + NADH + H+ (R08914, EC 1.1.1.294). Catalysed by chlorophyll(ide) b reductase: 121745561, 121780006, 121782147, 121810378.
- 7(1)-Hydroxychlorophyllide a <=> Chlorophyllide b. 7(1)-Hydroxychlorophyllide a + NADP+ <=> Chlorophyllide b + NADPH + H+ (R08915, EC 1.1.1.294). Catalysed by chlorophyll(ide) b reductase: 121745561, 121780006, 121782147, 121810378.
- Chlorophyllide <=> Pheophorbide a. Chlorophyllide + 2 H+ <=> Pheophorbide a + Magnesium cation (R09033, EC 4.99.1.10). Catalysed by magnesium dechelatase: 121769405, 121772425, 121779761, 121785958, 121788883, 121793744, 121800140, 121810882.
- Pheophorbide a <=> Red chlorophyll catabolite. Pheophorbide a + 2 Reduced ferredoxin + 2 H+ + Oxygen <=> Red chlorophyll catabolite + 2 Oxidized ferredoxin (R08921, EC 1.14.15.17). Catalysed by pheophorbide a oxygenase: 121741881, 121744985.
- Bacteriochlorophyllide a <=> Geranylgeranyl bacteriochlorophyllide a. Geranylgeranyl diphosphate + Bacteriochlorophyllide a <=> Geranylgeranyl bacteriochlorophyllide a + Diphosphate (R11514, EC 2.5.1.133). Catalysed by chlorophyll/bacteriochlorophyll a synthase: 121763746, 121798078.
- Divinyl chlorophyllide a <=> Divinylprotochlorophyllide. Divinyl chlorophyllide a + NADP+ <=> Divinylprotochlorophyllide + NADPH + H+ (R06286, EC 1.3.1.33). Catalysed by protochlorophyllide reductase: 121784517, 121785137, 121785726, 121785772.
- Cyanidin <=> Leucocyanidin. Cyanidin + Succinate + CO2 + 2 H2O <=> Leucocyanidin + 2-Oxoglutarate + Oxygen + H+ (R05036, EC 1.14.20.4). Catalysed by anthocyanidin synthase: 121767670, 121771996, 121788881.
- Leucocyanidin <=> Taxifolin. Leucocyanidin + NADP+ <=> Taxifolin + NADPH + H+ (R03636, EC 1.1.1.219). Catalysed by bifunctional dihydroflavonol 4-reductase/flavanone 4-reductase: 121768372, 121769161.
- Leucocyanidin <=> Taxifolin. Leucocyanidin + 2-Oxoglutarate + Oxygen <=> Taxifolin + Succinate + CO2 + H2O (R05723, EC 1.14.20.4). Catalysed by anthocyanidin synthase: 121767670, 121771996, 121788881.
- Cyanidin <=> Cyanidin 3-O-glucoside. Cyanidin + UDP-glucose <=> Cyanidin 3-O-glucoside + UDP (R06535, EC 2.4.1.115). Catalysed by anthocyanidin 3-O-glucosyltransferase: 121788781, 121788785, 121794192, 121797198.
- Cyanidin 3-O-glucoside <=> Cyanidin 3-O-(6-O-p-coumaroyl)glucoside. Cyanidin 3-O-glucoside + p-Coumaroyl-CoA <=> Cyanidin 3-O-(6-O-p-coumaroyl)glucoside + CoA (R06544, EC 2.3.1.215). Catalysed by anthocyanidin 3-O-glucoside 6''-O-acyltransferase: 121784110, 121787691, 121802934.
- Cyanidin 3-O-(6-O-p-coumaroyl)glucoside-5-O-glucoside <=> Malonylshisonin. Cyanidin 3-O-(6-O-p-coumaroyl)glucoside-5-O-glucoside + Malonyl-CoA <=> Malonylshisonin + CoA (R07910, EC 2.3.1.172). Catalysed by anthocyanin 5-O-glucoside-6'''-O-malonyltransferase: 121759295.
- Delphinidin <=> Leucodelphinidin. Delphinidin + Succinate + CO2 + 2 H2O <=> Leucodelphinidin + 2-Oxoglutarate + Oxygen + H+ (R05037, EC 1.14.20.4). Catalysed by anthocyanidin synthase: 121767670, 121771996, 121788881.
- Leucodelphinidin <=> Dihydromyricetin. Leucodelphinidin + NADP+ <=> Dihydromyricetin + NADPH + H+ (R05038, EC 1.1.1.219). Catalysed by bifunctional dihydroflavonol 4-reductase/flavanone 4-reductase: 121768372, 121769161.
- Delphinidin <=> Delphinidin 3-O-glucoside. Delphinidin + UDP-glucose <=> Delphinidin 3-O-glucoside + UDP (R06536, EC 2.4.1.115). Catalysed by anthocyanidin 3-O-glucosyltransferase: 121788781, 121788785, 121794192, 121797198.
- Lathosterol <=> 7-Dehydrocholesterol. Lathosterol + 2 Ferrocytochrome b5 + Oxygen + 2 H+ <=> 7-Dehydrocholesterol + 2 Ferricytochrome b5 + 2 H2O (R07215, EC 1.14.19.20). Catalysed by Delta7-sterol 5-desaturase: 121773640, 121775759.
- 1,7-Dimethylxanthine <=> 1,7-Dimethyluric acid. 1,7-Dimethylxanthine + Oxygen + H2O <=> 1,7-Dimethyluric acid + Hydrogen peroxide (R07977, EC 1.17.3.2). Catalysed by xanthine dehydrogenase/oxidase: 121753030, 121792706.
- Primary fluorescent chlorophyll catabolite <=> Red chlorophyll catabolite. Primary fluorescent chlorophyll catabolite + 2 Oxidized ferredoxin <=> Red chlorophyll catabolite + 2 Reduced ferredoxin + 2 H+ (R09032, EC 1.3.7.12). Catalysed by red chlorophyll catabolite reductase: ACD2 (121741847).
- Long-chain aldehyde <=> Alkane. Long-chain aldehyde <=> Alkane + CO (R09466, EC 4.1.99.5). Catalysed by aldehyde decarbonylase: 121752170, 121773259, 121774062, 121775596, 121775769, 121777449, 121792609, 121802233, 121804405, 121807145.
- (2E,6E)-Farnesol <=> trans,trans-Farnesyl phosphate. (2E,6E)-Farnesol + CTP <=> trans,trans-Farnesyl phosphate + CDP (R09849, EC 2.7.1.216). Catalysed by farnesol kinase: 121756461, 121760315, 121762773, 121763215, 121764574, 121764706, 121793031.
- (+)-Secoisolariciresinol <=> (-)-Lariciresinol. (+)-Secoisolariciresinol + NADP+ <=> (-)-Lariciresinol + NADPH + H+ (R10228, EC 1.23.1.4). Catalysed by pinoresinol/lariciresinol reductase: 121778590, 121780365, 121780799, 121781020.
- (-)-Lariciresinol <=> (-)-Pinoresinol. (-)-Lariciresinol + NADP+ <=> (-)-Pinoresinol + NADPH + H+ (R10227, EC 1.23.1.3). Catalysed by pinoresinol/lariciresinol reductase: 121778590, 121780365, 121780799, 121781020.
- (2E,6E)-Farnesol <=> 2-trans,6-trans-Farnesal. (2E,6E)-Farnesol + NAD+ <=> 2-trans,6-trans-Farnesal + NADH + H+ (R10412, EC 1.1.1.354). Catalysed by NAD+-dependent farnesol dehydrogenase: 121754503.
- Very-long-chain (3R)-3-hydroxyacyl-CoA <=> Very-long-chain 3-oxoacyl-CoA. Very-long-chain (3R)-3-hydroxyacyl-CoA + NADP+ <=> Very-long-chain 3-oxoacyl-CoA + NADPH + H+ (R10826, EC 1.1.1.330). Catalysed by 17beta-estradiol 17-dehydrogenase / very-long-chain 3-oxoacyl-CoA reductase: KCR2 (121798865), 121805183, 121809271, 121809272.
- Very-long-chain (3R)-3-hydroxyacyl-CoA <=> Very-long-chain trans-2,3-dehydroacyl-CoA. Very-long-chain (3R)-3-hydroxyacyl-CoA <=> Very-long-chain trans-2,3-dehydroacyl-CoA + H2O (R10827, EC 4.2.1.134). Catalysed by very-long-chain (3R)-3-hydroxyacyl-CoA dehydratase: 121740919, 121745703, 121746653, 121750470.
- Very-long-chain trans-2,3-dehydroacyl-CoA <=> Very-long-chain acyl-CoA. Very-long-chain acyl-CoA + NADP+ <=> Very-long-chain trans-2,3-dehydroacyl-CoA + NADPH + H+ (R10828, EC 1.3.1.93). Catalysed by very-long-chain enoyl-CoA reductase: 121761128.
- Bacteriochlorophyll a <=> Geranylgeranyl bacteriochlorophyllide a. Bacteriochlorophyll a + 3 NADP+ <=> Geranylgeranyl bacteriochlorophyllide a + 3 NADPH + 3 H+ (R11226, EC 1.3.1.111). Catalysed by geranylgeranyl diphosphate/geranylgeranyl-bacteriochlorophyllide a reductase: 121755671, 121758317, 121761887, 121765547.
- Dihydro-4-coumaroyl-CoA <=> Phloretin. Dihydro-4-coumaroyl-CoA + 3 Malonyl-CoA <=> Phloretin + 4 CoA + 3 CO2 (R12117, EC 2.3.1.74). Catalysed by chalcone synthase: 121796009, 121796010, 121799715, 121808330, 121808642.
- 9-Hydroxy-12-oxo-10(E),15(Z)-octadecadienoic acid <=> 9-Hydroxy-12-oxo-15(Z)-octadecenoic acid. 9-Hydroxy-12-oxo-10(E),15(Z)-octadecadienoic acid + NADPH + H+ <=> 9-Hydroxy-12-oxo-15(Z)-octadecenoic acid + NADP+ (R12141, EC 1.3.1.-). Catalysed by chloroplastic oxoene reductase: 121763021, 121763022.
- Abieta-8,11,13-triene <=> Ferruginol. Abieta-8,11,13-triene + [Reduced NADPH---hemoprotein reductase] + Oxygen <=> Ferruginol + [Oxidized NADPH---hemoprotein reductase] + H2O (R12652, EC 1.14.14.175). Catalysed by ferruginol synthase: 121747525, 121750147, 121753304, 121756002, 121759934, 121761842, 121764980, 121766433, 121766434, 121766435, 121766436, 121766444, 121766445, 121778538, 121780327, 121781922, 121783193, 121783532, 121785163, 121788348, 121788445, 121790204, 121790205, 121790206, 121800549, 121802016, 121802484, 121808049.
- UDP-glucose <=> D-Glucose 1-phosphate. UDP-glucose + H2O <=> UMP + D-Glucose 1-phosphate (R00287, EC 3.6.1.9). Catalysed by ectonucleotide pyrophosphatase/phosphodiesterase family member 1/3: 121748759, 121752257, 121791656, 121804739, 121805192.
- UDP-glucose <=> D-Glucose 1-phosphate. UTP + D-Glucose 1-phosphate <=> Diphosphate + UDP-glucose (R00289, EC 2.7.7.64, 2.7.7.9). Catalysed by UTP--glucose-1-phosphate uridylyltransferase: 121765520, 121775571, 121777725, 121783173, 121785933; UDP-sugar pyrophosphorylase: 121783004, 121785967, 121810605.
- UDP-glucose <=> Amylose. UDP-glucose + Amylose <=> UDP + Amylose (R00292, EC 2.4.1.242). Catalysed by granule-bound starch synthase: 121796123, 121799868.
- D-Fructose <=> D-Fructose 6-phosphate. ATP + D-Fructose <=> ADP + D-Fructose 6-phosphate (R00760, EC 2.7.1.1, 2.7.1.4). Catalysed by hexokinase: 121747304, 121750422, HKL3, 121770494, 121778386, 121780758, 121782174, 121782175, 121789232, 121796325, 121800083, 121811035; fructokinase: 121753592, 121757340, 121758532, 121762076, 121775048, 121775463, 121777052, 121777523, 121788807, 121790299, 121791280, 121797255, 121801610.
- UDP-glucose <=> Sucrose 6'-phosphate. UDP-glucose + D-Fructose 6-phosphate <=> UDP + Sucrose 6'-phosphate (R00766, EC 2.4.1.14). Catalysed by sucrose-phosphate synthase: 121748656, 121751659, 121781701, 121796179, SPS3F (121799662), 121799921, 121804469, 121806350, 121807650, 121810008.
- Sucrose 6'-phosphate <=> Sucrose. Sucrose 6'-phosphate + H2O <=> Sucrose + Orthophosphate (R00805, EC 3.1.3.24). Catalysed by sucrose-6-phosphatase: 121744913, 121789011, 121796338, 121800137.
- Sucrose <=> D-Fructose. Sucrose + H2O <=> D-Fructose + D-Glucose (R00801, EC 3.2.1.20, 3.2.1.26). Catalysed by alpha-glucosidase: 121768881; beta-fructofuranosidase: 121742377, 121745631, 121747686, 121747925, 121767410, 121771897, 121789403, 121792160, 121793891, 121794200, 121798260, 121799861, 121801405.
- Sucrose <=> UDP-glucose. UDP-glucose + D-Fructose <=> UDP + Sucrose (R00806, EC 2.4.1.13). Catalysed by sucrose synthase: 121747683, 121748810, 121752062, 121752340, 121785070, 121787229, 121805022, 121807651.
- UDP-glucose <=> alpha,alpha'-Trehalose 6-phosphate. UDP-glucose + alpha-D-Glucose 6-phosphate <=> UDP + alpha,alpha'-Trehalose 6-phosphate (R02737, EC 2.4.1.15). Catalysed by trehalose 6-phosphate synthase/phosphatase: 121740835, 121741552, 121743067, 121744366, 121748862, 121752460, 121752715, 121755557, 121755777, 121758766, 121758939, 121768339, 121768642, 121771436, 121771597, 121783555, 121787777, 121794746, 121798186, 121798196, 121801923, 121804569, 121808037, 121808301, 121809476.
- alpha,alpha'-Trehalose 6-phosphate <=> alpha,alpha-Trehalose. alpha,alpha'-Trehalose 6-phosphate + H2O <=> alpha,alpha-Trehalose + Orthophosphate (R02778, EC 3.1.3.12). Catalysed by trehalose 6-phosphate phosphatase: 121743316, 121750714, 121762779, 121763290, 121765972, 121766707, 121772172, 121783639, 121787685, 121796118, 121799862, 121801487, 121811062; trehalose 6-phosphate synthase/phosphatase: 121740835, 121741552, 121743067, 121744366, 121748862, 121752460, 121752715, 121755557, 121755777, 121758766, 121758939, 121768339, 121768642, 121771436, 121771597, 121783555, 121787777, 121794746, 121798186, 121798196, 121801923, 121804569, 121808037, 121808301, 121809476.
- Links UDP-glucose and UDP-6-sulfoquinovose. UDP-glucose + Sulfite <=> UDP-6-sulfoquinovose + H2O (R05775, EC 3.13.1.1). Catalysed by UDP-sulfoquinovose synthase: 121780412, 121782579.
- (S)-3-Methyl-2-oxopentanoic acid + Enzyme N6-(lipoyl)lysine <=> [Dihydrolipoyllysine-residue (2-methylpropanoyl)transferase] S-(2-methylbutanoyl)dihydrolipoyllysine + CO2 (R04225, EC 1.2.4.4). Catalysed by 2-oxoisovalerate dehydrogenase E1 component subunit alpha: 121768750, 121772383, 121778616, 121783020, 121785939, 121810693; 2-oxoisovalerate dehydrogenase E1 component subunit beta: 121767141.
- Prephytoene diphosphate <=> all-trans-Phytoene + Diphosphate (R07270, EC 2.5.1.32). Catalysed by 15-cis-phytoene synthase: 121741915, 121762357, 121765752, 121786016, 121797362, 121811538.
- Episterol + 2 Ferrocytochrome b5 + Oxygen + 2 H+ <=> 5,7,24(28)-Ergostatrienol + 2 Ferricytochrome b5 + 2 H2O (R07505). Catalysed by Delta7-sterol 5-desaturase: 121773640, 121775759.
- Enzyme N6-(dihydrolipoyl)lysine + NAD+ <=> Enzyme N6-(lipoyl)lysine + NADH + H+ (R07618, EC 1.8.1.4). Catalysed by dihydrolipoyl dehydrogenase: 121749036, 121767638, 121768138, 121771820, 121771955, 121792318, 121796082, 121799806, 121801228, 121801853, 121807320.

Other genes on the map:
- 121795898: pyruvate, phosphate dikinase 2-like isoform X1 [K01006; EC 2.7.9.1]
- 121801270: pyruvate, phosphate dikinase 2 isoform X1 [K01006; EC 2.7.9.1]
- 121741764: pyruvate decarboxylase 1-like [K01568; EC 4.1.1.1]
- 121744813: pyruvate decarboxylase 1 [K01568; EC 4.1.1.1]
- 121746920: pyruvate decarboxylase 2 [K01568; EC 4.1.1.1]
- 121763416: pyruvate decarboxylase 1-like [K01568; EC 4.1.1.1]
- 121763720: pyruvate decarboxylase 2-like [K01568; EC 4.1.1.1]
- 121770148: pyruvate decarboxylase 1 [K01568; EC 4.1.1.1]
- 121809971: pyruvate decarboxylase 1-like [K01568; EC 4.1.1.1]
- 121740824: N-carbamoylputrescine amidase-like [K12251; EC 3.5.1.53]
- 121744000: N-carbamoylputrescine amidase [K12251; EC 3.5.1.53]
- 121773881: N-carbamoylputrescine amidase-like isoform X1 [K12251; EC 3.5.1.53]
- 121775965: N-carbamoylputrescine amidase-like [K12251; EC 3.5.1.53]
- 121793533: cytochrome P450 734A1-like [K15639; EC 1.14.-.-]
- 121793834: cytochrome P450 734A1-like [K15639; EC 1.14.-.-]
- 121797666: cytochrome P450 734A1-like [K15639; EC 1.14.-.-]
- 121801928: cytochrome P450 734A1-like [K15639; EC 1.14.-.-]
- 121806565: cytochrome P450 734A1-like [K15639; EC 1.14.-.-]
- 121743773: cytochrome P450 711A1-like [K20771; EC 1.14.-.-]
- 121751617: cytochrome P450 711A1-like isoform X1 [K20771; EC 1.14.-.-]
- 121783972: cytochrome P450 711A1-like [K20771; EC 1.14.-.-]
- 121784613: cytochrome P450 711A1-like isoform X1 [K20771; EC 1.14.-.-]
- 121790291: cytochrome P450 711A1-like [K20771; EC 1.14.-.-]
- 121755386: gamma-glutamyl peptidase 5-like [K22314; EC 3.4.19.16]
- 121758298: gamma-glutamyl peptidase 5-like [K22314; EC 3.4.19.16]
- 121803355: gamma-glutamyl peptidase 5-like [K22314; EC 3.4.19.16]
- 121806373: gamma-glutamyl peptidase 5-like [K22314; EC 3.4.19.16]

This pathway is Biosynthesis of secondary metabolites - Salvia splendens (scarlet sage).
KEGG pathway sspl01110

Modules complete in this genome:
- Lysine biosynthesis, DAP aminotransferase pathway, aspartate => lysine (M00527)
- Tocopherol/tocotorienol biosynthesis, homogentisate + phytyl/geranylgeranyl-PP => tocopherol/tocotorienol (M00112)
- Jasmonic acid biosynthesis (M00113)
- Valine/isoleucine biosynthesis, pyruvate => valine / 2-oxobutanoate => isoleucine (M00019)
- Cysteine biosynthesis, serine => cysteine (M00021)
- Shikimate pathway, phosphoenolpyruvate + erythrose-4P => chorismate (M00022)
- Tryptophan biosynthesis, chorismate => tryptophan (M00023)
- Riboflavin biosynthesis, plants and bacteria, GTP => riboflavin/FMN/FAD (M00125)
- Ethylene biosynthesis, methionine => ethylene (M00368)
- C10-C20 isoprenoid biosynthesis, bacteria (M00364)
- C10-C20 isoprenoid biosynthesis, plants (M00366)
- Histidine biosynthesis, PRPP => histidine (M00026)
- Tyrosine biosynthesis, chorismate => arogenate => tyrosine (M00040)
- Flavanone biosynthesis, phenylalanine => naringenin (M00137)
- Flavonoid biosynthesis, naringenin => pelargonidin (M00138)
- Monolignol biosynthesis, phenylalanine/tyrosine => monolignol (M00039)
- Castasterone biosynthesis, plants, campesterol => castasterone (M00371)
- Glyoxylate cycle (M00012)
- Abscisic acid biosynthesis, plants, 9'-cis-neoxanthin/9-cis-violaxanthin => abscisic acid (M00372)
- Ascorbate biosynthesis, plants, fructose-6P => ascorbate (M00114)
- Threonine biosynthesis, aspartate => homoserine => threonine (M00018)
- Heme biosynthesis, plants and bacteria, glutamate => heme (M00121)
- C5 isoprenoid biosynthesis, mevalonate pathway (M00095)
- C5 isoprenoid biosynthesis, non-mevalonate pathway (M00096)
- Lycopene biosynthesis, geranylgeranyl-PP => lycopene (M00097)
- Photorespiration (M00532)
- Leucine biosynthesis, 2-oxoisovalerate => 2-oxoisocaproate (M00432)
- Phenylalanine biosynthesis, chorismate => arogenate => phenylalanine (M00910)
- Phytosterol biosynthesis, squalene 2,3-epoxide => campesterol/sitosterol (M00917)
- Phylloquinone biosynthesis, chorismate (+ phytyl-PP) => phylloquinol (M00932)
- Plastoquinone biosynthesis, homogentisate + solanesyl-PP => plastoquinol (M00933)
- Gibberellin A4/A1 biosynthesis, plants, GA12/GA53 => GA4/GA1 (M00928)
- Lutein biosynthesis, plants, lycopene => lutein (M01040)
- Xanthophyll cycle (M01046)
- Zeaxanthin biosynthesis, lycopene => beta-carotene => zeaxanthin (M01045)
